AGORA2 Lactobacillus crispatus CTV 05: Histidine metabolism
Organism: Lactobacillus crispatus CTV 05
3 reactions and 4 genes.
Reactions are grouped by the subsystem they have in other AGORA2 strains.

1. Histidine Decarboxylase, EC 4.1.1.22, 4.1.1.28
   H+ + L-histidine -> CO2 + Histamine  (cytoplasm)
   Genes: LBKG_RS09920 or WP_005723662.1

2. Imidazole Acetaldeyde Dehydrogenase, EC 1.2.1.3
   H2O + imidazole-4-acetaldehyde + NAD+ -> 2 H+ + imidazol-4-ylacetate + NADH  (cytoplasm)
   Genes: WP_005728592.1

3. N-Formyl-L-aspartate amidohydrolase
   H2O + N-Formyl-L-aspartate <-> L-aspartate + Formate  (cytoplasm)
   Genes: LBKG_RS04120